One subsystem of SRR9222338.asm1 (Gibbons-Lab/2021_microbiome_course_data), a genome-scale metabolic model of an organism or community that the file does not name: 5 reactions and 7 genes.
The model file names no subsystems; reactions are grouped by the subsystem or pathway that their identifiers have in BiGG, VMH, KEGG or MetaCyc, so a group may be only a fragment of its pathway.

1. Anthranilate synthase 2, EC 4.1.3.27
   Chorismate + Ammonium => Anthranilate + H2O + H+ + Pyruvate  (cytosol)
   Genes: k79_4105_29 or k79_4105_30 or (k79_111_85 and k79_4105_29) or (k79_4105_29 and k79_4105_30)
   KEGG R00985; MetaNetX MNXR95844

2. L-Arogenate hydro-lyase, EC 4.2.1.51, 4.2.1.91
   L-Arogenate => CO2 + H2O + L-Phenylalanine  (cytosol)
   Genes: k79_671_7
   Rhea 12536, 12537; KEGG R00691; MetaNetX MNXR95958

3. C4HP
   3-(4-Hydroxyphenyl)pyruvate + H+ <=> 4-Hydroxyphenylacetaldehyde + CO2  (cytosol)
   Genes: k79_2109_40

4. Quinate dehydrogenase  NADP
   NADP+ + Quinate <=> 3-Dehydroquinate + H+ + NADPH  (cytosol)
   Genes: k79_3506_42

5. SKDH_1
   3-Dehydroshikimate + H+ + NADH => NAD+ + Shikimate  (cytosol)
   Genes: k79_1108_1

Genes: k79_4105_29, k79_4105_30, k79_111_85, k79_671_7, k79_2109_40, k79_3506_42, k79_1108_1

Subsystem: Phenylalanine, tyrosine and tryptophan biosynthesis